A KEGG organism pathway
Organism: Citrobacter rodentium (Prokaryotes > Bacteria > Enterobacteria > Citrobacter)
Derived from the reference map by orthology, which does not show that the pathway is active here.

[Reactions]
- Acetaldehyde => Acetyl-CoA. Acetaldehyde + CoA + NAD+ <=> Acetyl-CoA + NADH + H+ (R00228, EC 1.2.1.10). Catalysed by acetaldehyde dehydrogenase / alcohol dehydrogenase: adh (ROD_08021), adhE (ROD_17681).
- 2-Oxo-2,3-dihydrofuran-5-acetate => 3-Oxoadipate. 2-Oxo-2,3-dihydrofuran-5-acetate + H2O <=> 3-Oxoadipate (R02991, EC 3.1.1.24). Catalysed by 3-oxoadipate enol-lactonase: rutD (ROD_16641).
- 3,4-Dihydroxybenzoate => 3-Carboxy-cis,cis-muconate. 3,4-Dihydroxybenzoate + Oxygen <=> 3-Carboxy-cis,cis-muconate (R01631, EC 1.13.11.3). Catalysed by protocatechuate 3,4-dioxygenase, alpha subunit: pcaG (ROD_16141); protocatechuate 3,4-dioxygenase, beta subunit: pcaH (ROD_16131).
- 3-Carboxy-cis,cis-muconate => 2-Carboxy-2,5-dihydro-5-oxofuran-2-acetate. 2-Carboxy-2,5-dihydro-5-oxofuran-2-acetate <=> 3-Carboxy-cis,cis-muconate (R03307, EC 5.5.1.2). Catalysed by 3-carboxy-cis,cis-muconate cycloisomerase: pcaB (ROD_16651).
- 2-Carboxy-2,5-dihydro-5-oxofuran-2-acetate => 2-Oxo-2,3-dihydrofuran-5-acetate. 2-Carboxy-2,5-dihydro-5-oxofuran-2-acetate <=> 2-Oxo-2,3-dihydrofuran-5-acetate + CO2 (R03470, EC 4.1.1.44). Catalysed by 4-carboxymuconolactone decarboxylase: ROD_16631.
- 4-Hydroxybenzoate => 3,4-Dihydroxybenzoate. 4-Hydroxybenzoate + Oxygen + NADPH + H+ <=> 3,4-Dihydroxybenzoate + NADP+ + H2O (R01298, EC 1.14.13.2). Catalysed by p-hydroxybenzoate 3-monooxygenase: ROD_48651.
- Phenol => 4-Hydroxybenzoate. 4-Hydroxybenzoate <=> Phenol + CO2 (R01238, EC 4.1.1.61). Catalysed by vanillate/4-hydroxybenzoate decarboxylase subunit C: ROD_30711; flavin prenyltransferase: ubiX (ROD_27191), ROD_30701; vanillate/4-hydroxybenzoate decarboxylase subunit D: ROD_30721.
- 1-Hydroxymethylnaphthalene => 1-Naphthaldehyde. 1-Hydroxymethylnaphthalene + NAD+ <=> 1-Naphthaldehyde + NADH + H+ (R06917, EC 1.1.1.1). Catalysed by alcohol dehydrogenase: ROD_38501; S-(hydroxymethyl)glutathione dehydrogenase / alcohol dehydrogenase: adhC (ROD_16171); acetaldehyde dehydrogenase / alcohol dehydrogenase: adh, adhE; alcohol dehydrogenase: ROD_38501, ROD_42281.
- (2-Naphthyl)methanol => 2-Naphthaldehyde. (2-Naphthyl)methanol + NAD+ <=> 2-Naphthaldehyde + NADH + H+ (R06927, EC 1.1.1.1). Catalysed by alcohol dehydrogenase: ROD_38501; S-(hydroxymethyl)glutathione dehydrogenase / alcohol dehydrogenase: adhC; acetaldehyde dehydrogenase / alcohol dehydrogenase: adh, adhE; alcohol dehydrogenase: ROD_38501, ROD_42281.

Name of this pathway: Degradation of aromatic compounds - Citrobacter rodentium
KEGG pathway cro01220
Class: Pathway map
